One subsystem of 831.0 (lanl/friendlyNets), a genome-scale metabolic model of Butyrivibrio fibrisolvens: 4 reactions and 6 genes.
The model file names no subsystems; reactions are grouped by the subsystem or pathway that their identifiers have in BiGG, VMH, KEGG or MetaCyc, so a group may be only a fragment of its pathway.

- Oxaloacetate + H+ → CO2 + Pyruvate in the cytosol. oxaloacetate carboxy-lyase (pyruvate-forming) (EC 1.1.1.38, 1.1.1.40, 4.1.1.112), encoded by WP_092043212.1 or WP_110073216.1.
- ATP + Phosphate + Pyruvate → PPi + AMP + Phosphoenolpyruvate + 2 H+ in the cytosol. ATP:pyruvate,phosphate phosphotransferase (EC 2.7.9.1), encoded by WP_110073247.1.
- NADP + L-Malate → NADPH + CO2 + Pyruvate in the cytosol. (S)-Malate:NADP+ oxidoreductase(oxaloacetate-decarboxylating) (EC 1.1.1.40), encoded by WP_027203471.1.
- Acetyl-CoA + Formate → CoA + Pyruvate in the cytosol. Acetyl-CoA:formate C-acetyltransferase (EC 2.3.1.54), encoded by WP_110071973.1 or WP_022753699.1.

Genes: WP_092043212.1, WP_110073216.1, WP_110073247.1, WP_027203471.1, WP_110071973.1, WP_022753699.1

Subsystem: Pyruvate metabolism